Aliivibrio_salmonicida_A_NWS_MAG_00012_testmultiplegenomes (TheMEMOLab/SalmonMicrobialGenomeAtlas_SMGA): Nucleotide interconversion
Organism: Aliivibrio salmonicida
78 reactions and 43 genes.

1. 2,3-Cyclic UMP 3-nucleotidohydrolase (23PDE2)
   2,3-cyclic UMP(1-) + H2O => 3-UMP(2-) + H+  (cytosol)
   Genes: Aliivibrio_salmonicida_A_NWS_MAG_00012__testmultiplegenomes.RAST.CDS.972 or Aliivibrio_salmonicida_A_NWS_MAG_00012__testmultiplegenomes.RAST.CDS.971 or Aliivibrio_salmonicida_A_NWS_MAG_00012__testmultiplegenomes.RAST.CDS.2765

2. 2,3-Cyclic CMP 3-nucleotidohydrolase (23PDE4)
   2,3-Cyclic CMP + H2O => 3-cmp + H+  (cytosol)
   Genes: Aliivibrio_salmonicida_A_NWS_MAG_00012__testmultiplegenomes.RAST.CDS.2765 or Aliivibrio_salmonicida_A_NWS_MAG_00012__testmultiplegenomes.RAST.CDS.972 or Aliivibrio_salmonicida_A_NWS_MAG_00012__testmultiplegenomes.RAST.CDS.971

3. 2,3-Cyclic AMP 3-nucleotidohydrolase (23PDE7)
   2,3-Cyclic AMP + H2O => 3-AMP(2-) + H+  (cytosol)
   Genes: Aliivibrio_salmonicida_A_NWS_MAG_00012__testmultiplegenomes.RAST.CDS.972 or Aliivibrio_salmonicida_A_NWS_MAG_00012__testmultiplegenomes.RAST.CDS.971 or Aliivibrio_salmonicida_A_NWS_MAG_00012__testmultiplegenomes.RAST.CDS.2765

4. 2,3-Cyclic GMP 3-nucleotidohydrolase (23PDE9)
   2,3-Cyclic GMP + H2O => 3-GMP + H+  (cytosol)
   Genes: Aliivibrio_salmonicida_A_NWS_MAG_00012__testmultiplegenomes.RAST.CDS.2765 or Aliivibrio_salmonicida_A_NWS_MAG_00012__testmultiplegenomes.RAST.CDS.972 or Aliivibrio_salmonicida_A_NWS_MAG_00012__testmultiplegenomes.RAST.CDS.971

5. Adenylate Kinase (ADK1), EC 2.7.4.3
   AMP + ATP <=> 2 ADP  (cytosol)
   Genes: Aliivibrio_salmonicida_A_NWS_MAG_00012__testmultiplegenomes.RAST.CDS.1651

6. adenylate kinase (Inorganic triphosphate) (ADK2), EC 2.7.4.3
   AMP + triphosphate(5-) <=> ADP + Diphosphate  (cytosol)
   Genes: Aliivibrio_salmonicida_A_NWS_MAG_00012__testmultiplegenomes.RAST.CDS.1651

7. Adenylate Cyclase (ADNCYC), EC 4.6.1.1
   ATP => 3,5-cyclic AMP(1-) + Diphosphate  (cytosol)
   Genes: Aliivibrio_salmonicida_A_NWS_MAG_00012__testmultiplegenomes.RAST.CDS.1367

8. 3, 5-Cyclic-Nucleotide Phosphodiesterase (PDE1), EC 3.1.4.17, 3.1.4.53
   3,5-cyclic AMP(1-) + H2O => AMP + H+  (cytosol)
   Genes: Aliivibrio_salmonicida_A_NWS_MAG_00012__testmultiplegenomes.RAST.CDS.797

9. Ap4A hydrolase (AP4AH), EC 3.6.1.41
   P(1),P(4)-bis(5-adenosyl) tetraphosphate(4-) + H2O => 2 ADP + 2 H+  (cytosol)
   Genes: Aliivibrio_salmonicida_A_NWS_MAG_00012__testmultiplegenomes.RAST.CDS.861

10. 3, 5-Bisphosphate Nucleotidase (BPNT), EC 3.1.3.7, 3.1.3.97
   H2O + adenosine 3,5-bismonophosphate(4-) => AMP + phosphate  (cytosol)
   Genes: Aliivibrio_salmonicida_A_NWS_MAG_00012__testmultiplegenomes.RAST.CDS.2802

11. CMP nucleosidase (CMPN), EC 3.2.2.10
   CMP + H2O => cytosine + alpha-D-Ribose 5-phosphate  (cytosol)
   Genes: Aliivibrio_salmonicida_A_NWS_MAG_00012__testmultiplegenomes.RAST.CDS.2345

12. ATPcytidine 5-Phosphotransferase (CYTDK1), EC 2.7.1.213, 2.7.1.48
   ATP + Cytidine => ADP + CMP + H+  (cytosol)
   Genes: Aliivibrio_salmonicida_A_NWS_MAG_00012__testmultiplegenomes.RAST.CDS.2736

13. cytidine kinase (GTP) (CYTDK2), EC 2.7.1.213, 2.7.1.48
   Cytidine + GTP => CMP + GDP + H+  (cytosol)
   Genes: Aliivibrio_salmonicida_A_NWS_MAG_00012__testmultiplegenomes.RAST.CDS.2736

14. Cytidylate Kinase (CMP) (CYTK1), EC 2.7.4.14, 2.7.4.25
   ATP + CMP <=> ADP + CDP  (cytosol)
   Genes: Aliivibrio_salmonicida_A_NWS_MAG_00012__testmultiplegenomes.RAST.CDS.2728

15. Nucleoside-Diphosphate Kinase (ATP:CDP) (NDPK3), EC 2.7.4.6
   ATP + CDP <=> ADP + CTP  (cytosol)
   Genes: Aliivibrio_salmonicida_A_NWS_MAG_00012__testmultiplegenomes.RAST.CDS.747

16. Nucleoside triphosphate pyrophosphorylase (ctp) (NTPP4), EC 3.6.1.65, 3.6.1.8, 3.6.1.9
   CTP + H2O => CMP + H+ + Diphosphate  (cytosol)
   Genes: Aliivibrio_salmonicida_A_NWS_MAG_00012__testmultiplegenomes.RAST.CDS.1038

17. ribonucleoside-triphosphate reductase (CTP) (RNTR3), EC 1.17.4.2
   CTP + Reduced thioredoxin => dCTP + H2O + Oxidized thioredoxin  (cytosol)
   Genes: Aliivibrio_salmonicida_A_NWS_MAG_00012__testmultiplegenomes.RAST.CDS.2371

18. Nucleoside-Diphosphate Kinase (ATP:dCDP) (NDPK7), EC 2.7.4.6
   ATP + dCDP <=> ADP + dCTP  (cytosol)
   Genes: Aliivibrio_salmonicida_A_NWS_MAG_00012__testmultiplegenomes.RAST.CDS.747

19. Ribonucleoside-Diphosphate Reductase (CDP) (RNDR3), EC 1.17.4.1
   CDP + Reduced thioredoxin => dCDP + H2O + Oxidized thioredoxin  (cytosol)
   Genes: Aliivibrio_salmonicida_A_NWS_MAG_00012__testmultiplegenomes.RAST.CDS.2312

20. Cytidylate Kinase (dCMP) (CYTK2), EC 2.7.4.13, 2.7.4.14, 2.7.4.25
   ATP + dCMP <=> ADP + dCDP  (cytosol)
   Genes: Aliivibrio_salmonicida_A_NWS_MAG_00012__testmultiplegenomes.RAST.CDS.2728

21. ribonucleoside-diphosphate reductase (CDP) (glutaredoxin) (RNDR3b)
   CDP + glutaredoxin (reduced) => dCDP + glutaredoxin (oxidized) + H2O  (cytosol)
   Genes: Aliivibrio_salmonicida_A_NWS_MAG_00012__testmultiplegenomes.RAST.CDS.1749 or Aliivibrio_salmonicida_A_NWS_MAG_00012__testmultiplegenomes.RAST.CDS.1106

22. Deoxyuridine Kinase (ATP:Deoxyuridine) (DURIK1), EC 2.7.1.145, 2.7.1.21
   ATP + Deoxyuridine => ADP + dUMP + H+  (cytosol)
   Genes: Aliivibrio_salmonicida_A_NWS_MAG_00012__testmultiplegenomes.RAST.CDS.547

23. Thymidylate Synthase (TMDS), EC 2.1.1.45
   dUMP + 5,10-Methylenetetrahydrofolate => 7,8-Dihydrofolate + dTMP  (cytosol)
   Genes: Aliivibrio_salmonicida_A_NWS_MAG_00012__testmultiplegenomes.RAST.CDS.1877

24. DTMP Kinase (DTMPK), EC 2.7.4.12, 2.7.4.13, 2.7.4.9
   ATP + dTMP => ADP + dTDP  (cytosol)
   Genes: Aliivibrio_salmonicida_A_NWS_MAG_00012__testmultiplegenomes.RAST.CDS.604

25. Nucleoside-Diphosphate Kinase (ATP:dTDP) (NDPK4), EC 2.7.4.6
   ATP + dTDP <=> ADP + dTTP  (cytosol)
   Genes: Aliivibrio_salmonicida_A_NWS_MAG_00012__testmultiplegenomes.RAST.CDS.747

26. Nucleoside triphosphate pyrophosphorylase (dttp) (NTPP7), EC 3.6.1.19, 3.6.1.9
   dTTP + H2O => dTMP + H+ + Diphosphate  (cytosol)
   Genes: Aliivibrio_salmonicida_A_NWS_MAG_00012__testmultiplegenomes.RAST.CDS.1038

27. ATP:dUMP Phosphotransferase (URIDK3)
   ATP + dUMP <=> ADP + dUDP  (cytosol)
   Genes: Aliivibrio_salmonicida_A_NWS_MAG_00012__testmultiplegenomes.RAST.CDS.604

28. Nucleoside-Diphosphate Kinase (ATP:dUDP) (NDPK6), EC 2.7.4.6
   ATP + dUDP <=> ADP + dUTP  (cytosol)
   Genes: Aliivibrio_salmonicida_A_NWS_MAG_00012__testmultiplegenomes.RAST.CDS.747

29. Deoxyuridine Phosphorylase (DURIPP), EC 2.4.2.1, 2.4.2.2, 2.4.2.3
   Deoxyuridine + phosphate <=> 2-Deoxy-D-ribose 1-phosphate + uracil  (cytosol)
   Genes: Aliivibrio_salmonicida_A_NWS_MAG_00012__testmultiplegenomes.RAST.CDS.1566

30. Gp4G hydrolase (GP4GH)
   P1,P4-Bis(5-guanosyl) tetraphosphate + H2O => 2 GDP + 2 H+  (cytosol)
   Genes: Aliivibrio_salmonicida_A_NWS_MAG_00012__testmultiplegenomes.RAST.CDS.861

31. guanosine-5-triphosphate,3-diphosphate diphosphatase (GTPDPDP), EC 3.6.1.11, 3.6.1.40
   Guanosine 3-diphosphate 5-triphosphate + H2O => H+ + phosphate + Guanosine 3,5-bis(diphosphate)  (cytosol)
   Genes: Aliivibrio_salmonicida_A_NWS_MAG_00012__testmultiplegenomes.RAST.CDS.1354

32. guanosine-3,5-bis(diphosphate) 3-diphosphatase (PPGPPDP), EC 3.1.7.2
   H2O + Guanosine 3,5-bis(diphosphate) => GDP + Diphosphate  (cytosol)
   Genes: Aliivibrio_salmonicida_A_NWS_MAG_00012__testmultiplegenomes.RAST.CDS.1821

33. Nucleoside-Diphosphate Kinase (ATP:GDP) (NDPK1), EC 2.7.4.6
   ATP + GDP <=> ADP + GTP  (cytosol)
   Genes: Aliivibrio_salmonicida_A_NWS_MAG_00012__testmultiplegenomes.RAST.CDS.747

34. Nucleoside-Diphosphate Kinase (ATP:DIDP) (NDPK10), EC 2.7.4.6
   ATP + dIDP <=> ADP + dITP(4-)  (cytosol)
   Genes: Aliivibrio_salmonicida_A_NWS_MAG_00012__testmultiplegenomes.RAST.CDS.747

35. Nucleoside Triphosphate Pyrophosphorylase (dITP) (NTPP10), EC 3.6.1.-, 3.6.1.66
   dITP(4-) + H2O => 2-deoxyinosine 5-phosphate(2-) + H+ + Diphosphate  (cytosol)
   Genes: Aliivibrio_salmonicida_A_NWS_MAG_00012__testmultiplegenomes.RAST.CDS.1177

36. Nucleoside-Diphosphate Kinase (ATP:UDP) (NDPK2), EC 2.7.4.6
   ATP + UDP <=> ADP + UTP  (cytosol)
   Genes: Aliivibrio_salmonicida_A_NWS_MAG_00012__testmultiplegenomes.RAST.CDS.747

37. CTP Synthase (NH3) (CTPS1), EC 6.3.4.2
   ATP + Ammonium + UTP => ADP + CTP + 2 H+ + phosphate  (cytosol)
   Genes: Aliivibrio_salmonicida_A_NWS_MAG_00012__testmultiplegenomes.RAST.CDS.1037

38. UTPcytidine 5-phosphotransferase (CYTDK4)
   Cytidine + UTP => CMP + H+ + UDP  (cytosol)
   Genes: Aliivibrio_salmonicida_A_NWS_MAG_00012__testmultiplegenomes.RAST.CDS.2736

39. Nucleoside triphosphate pyrophosphorylase (utp) (NTPP8), EC 3.6.1.8, 3.6.1.9
   H2O + UTP => H+ + Diphosphate + UMP  (cytosol)
   Genes: Aliivibrio_salmonicida_A_NWS_MAG_00012__testmultiplegenomes.RAST.CDS.1038

40. UMP Kinase (UMPK), EC 2.7.4.14, 2.7.4.22, 2.7.4.4
   ATP + UMP <=> ADP + UDP  (cytosol)
   Genes: Aliivibrio_salmonicida_A_NWS_MAG_00012__testmultiplegenomes.RAST.CDS.323

41. ribonucleoside-triphosphate reductase (UTP) (RNTR4), EC 1.17.4.2
   Reduced thioredoxin + UTP => dUTP + H2O + Oxidized thioredoxin  (cytosol)
   Genes: Aliivibrio_salmonicida_A_NWS_MAG_00012__testmultiplegenomes.RAST.CDS.2371

42. 5-Nucleotidase (dAMP) (NTD6), EC 3.1.3.5, 3.1.3.89
   dAMP(2-) + H2O => 2-deoxyadenosine + phosphate  (cytosol)
   Genes: (Aliivibrio_salmonicida_A_NWS_MAG_00012__testmultiplegenomes.RAST.CDS.971 or Aliivibrio_salmonicida_A_NWS_MAG_00012__testmultiplegenomes.RAST.CDS.972 or Aliivibrio_salmonicida_A_NWS_MAG_00012__testmultiplegenomes.RAST.CDS.1640) or Aliivibrio_salmonicida_A_NWS_MAG_00012__testmultiplegenomes.RAST.CDS.1031 or (Aliivibrio_salmonicida_A_NWS_MAG_00012__testmultiplegenomes.RAST.CDS.1354 or Aliivibrio_salmonicida_A_NWS_MAG_00012__testmultiplegenomes.RAST.CDS.1031)

43. Deoxyadenosine Deaminase (DADA), EC 3.5.4.4
   2-deoxyadenosine + H2O + H+ => Deoxyinosine + Ammonium  (cytosol)
   Genes: Aliivibrio_salmonicida_A_NWS_MAG_00012__testmultiplegenomes.RAST.CDS.2076

44. 5-Nucleotidase (AMP) (NTD7), EC 3.1.3.5
   AMP + H2O => Adenosine + phosphate  (cytosol)
   Genes: Aliivibrio_salmonicida_A_NWS_MAG_00012__testmultiplegenomes.RAST.CDS.1031 or (Aliivibrio_salmonicida_A_NWS_MAG_00012__testmultiplegenomes.RAST.CDS.1640 or Aliivibrio_salmonicida_A_NWS_MAG_00012__testmultiplegenomes.RAST.CDS.972 or Aliivibrio_salmonicida_A_NWS_MAG_00012__testmultiplegenomes.RAST.CDS.971)

45. Purine-Nucleoside Phosphorylase (Adenosine) (PUNP1), EC 2.4.2.1
   Adenosine + phosphate <=> Adenine + alpha-D-Ribose 1-phosphate  (cytosol)
   Genes: Aliivibrio_salmonicida_A_NWS_MAG_00012__testmultiplegenomes.RAST.CDS.1566

46. Purine-Nucleoside Phosphorylase (Xanthosine) (PUNP7), EC 2.4.2.-, 2.4.2.1
   phosphate + xanthosine <=> alpha-D-Ribose 1-phosphate + Xanthine  (cytosol)
   Genes: Aliivibrio_salmonicida_A_NWS_MAG_00012__testmultiplegenomes.RAST.CDS.1566

47. nucleoside-triphosphatase (XTP) (NTP12), EC 3.6.1
   H2O + XTP => H+ + phosphate + XDP  (cytosol)
   Genes: Aliivibrio_salmonicida_A_NWS_MAG_00012__testmultiplegenomes.RAST.CDS.1661

48. nucleoside-triphosphatase (GTP) (NTP3), EC 3.6.1.15, 3.6.1.5, 3.6.5.1
   GTP + H2O => GDP + H+ + phosphate  (cytosol)
   Genes: Aliivibrio_salmonicida_A_NWS_MAG_00012__testmultiplegenomes.RAST.CDS.240 or Aliivibrio_salmonicida_A_NWS_MAG_00012__testmultiplegenomes.RAST.CDS.2678

49. Nucleoside Triphosphate Pyrophosphorylase (XTP) (NTPP11), EC 3.6.1.-, 3.6.1.66
   H2O + XTP => H+ + Diphosphate + Xanthosine 5-phosphate  (cytosol)
   Genes: Aliivibrio_salmonicida_A_NWS_MAG_00012__testmultiplegenomes.RAST.CDS.1177

50. GMP Synthase (GMPS2), EC 6.3.5.2
   ATP + L-glutamine + H2O + Xanthosine 5-phosphate => AMP + L-glutamate + GMP + 2 H+ + Diphosphate  (cytosol)
   Genes: Aliivibrio_salmonicida_A_NWS_MAG_00012__testmultiplegenomes.RAST.CDS.1399 or Aliivibrio_salmonicida_A_NWS_MAG_00012__testmultiplegenomes.RAST.CDS.1399

51. Guanylate Kinase (GMP:ATP) (GK1), EC 2.7.4.8
   ATP + GMP <=> ADP + GDP  (cytosol)
   Genes: Aliivibrio_salmonicida_A_NWS_MAG_00012__testmultiplegenomes.RAST.CDS.1823

52. guanylate kinase (GMPdATP) (GK2), EC 2.7.4.8
   dATP + GMP <=> dADP + GDP  (cytosol)
   Genes: Aliivibrio_salmonicida_A_NWS_MAG_00012__testmultiplegenomes.RAST.CDS.1823

53. Nucleoside-Diphosphate Kinase (ATP:dADP) (NDPK8), EC 2.7.4.6
   ATP + dADP <=> ADP + dATP  (cytosol)
   Genes: Aliivibrio_salmonicida_A_NWS_MAG_00012__testmultiplegenomes.RAST.CDS.747

54. ATP:AMP Phosphotransferase Ec:2.7.4.11 (r0345)
   ATP + dAMP(2-) <=> ADP + dADP  (cytosol)
   Genes: Aliivibrio_salmonicida_A_NWS_MAG_00012__testmultiplegenomes.RAST.CDS.1651

55. 5-Nucleotidase (GMP) (NTD9), EC 3.1.3.5
   GMP + H2O => Guanosine + phosphate  (cytosol)
   Genes: Aliivibrio_salmonicida_A_NWS_MAG_00012__testmultiplegenomes.RAST.CDS.1031 or (Aliivibrio_salmonicida_A_NWS_MAG_00012__testmultiplegenomes.RAST.CDS.971 or Aliivibrio_salmonicida_A_NWS_MAG_00012__testmultiplegenomes.RAST.CDS.972 or Aliivibrio_salmonicida_A_NWS_MAG_00012__testmultiplegenomes.RAST.CDS.1640) or (Aliivibrio_salmonicida_A_NWS_MAG_00012__testmultiplegenomes.RAST.CDS.1354 or Aliivibrio_salmonicida_A_NWS_MAG_00012__testmultiplegenomes.RAST.CDS.1031)

56. guanosine kinase (GSNK), EC 2.7.1.73
   ATP + Guanosine => ADP + GMP + H+  (cytosol)
   Genes: Aliivibrio_salmonicida_A_NWS_MAG_00012__testmultiplegenomes.RAST.CDS.1770

57. 5-Nucleotidase (XMP) (NTD10), EC 3.1.3.5
   H2O + Xanthosine 5-phosphate => phosphate + xanthosine  (cytosol)
   Genes: Aliivibrio_salmonicida_A_NWS_MAG_00012__testmultiplegenomes.RAST.CDS.1031 or (Aliivibrio_salmonicida_A_NWS_MAG_00012__testmultiplegenomes.RAST.CDS.972 or Aliivibrio_salmonicida_A_NWS_MAG_00012__testmultiplegenomes.RAST.CDS.971 or Aliivibrio_salmonicida_A_NWS_MAG_00012__testmultiplegenomes.RAST.CDS.1640) or (Aliivibrio_salmonicida_A_NWS_MAG_00012__testmultiplegenomes.RAST.CDS.1031 or Aliivibrio_salmonicida_A_NWS_MAG_00012__testmultiplegenomes.RAST.CDS.1354)

58. Nucleoside triphosphate pyrophosphorylase (atp) (NTPP6), EC 3.6.1.8, 3.6.1.9
   ATP + H2O => AMP + H+ + Diphosphate  (cytosol)
   Genes: Aliivibrio_salmonicida_A_NWS_MAG_00012__testmultiplegenomes.RAST.CDS.1038

59. Ribonucleoside-Diphosphate Reductase (ADP) (RNDR1), EC 1.17.4.1
   ADP + Reduced thioredoxin => dADP + H2O + Oxidized thioredoxin  (cytosol)
   Genes: Aliivibrio_salmonicida_A_NWS_MAG_00012__testmultiplegenomes.RAST.CDS.2312

60. ribonucleoside-diphosphate reductase (ADP) (glutaredoxin) (RNDR1b)
   ADP + glutaredoxin (reduced) => dADP + glutaredoxin (oxidized) + H2O  (cytosol)
   Genes: Aliivibrio_salmonicida_A_NWS_MAG_00012__testmultiplegenomes.RAST.CDS.1106 or Aliivibrio_salmonicida_A_NWS_MAG_00012__testmultiplegenomes.RAST.CDS.1749

61. Ribonucleoside-Diphosphate Reductase (GDP) (RNDR2), EC 1.17.4.1
   GDP + Reduced thioredoxin => dGDP + H2O + Oxidized thioredoxin  (cytosol)
   Genes: (Aliivibrio_salmonicida_A_NWS_MAG_00012__testmultiplegenomes.RAST.CDS.1356 or Aliivibrio_salmonicida_A_NWS_MAG_00012__testmultiplegenomes.RAST.CDS.727) or Aliivibrio_salmonicida_A_NWS_MAG_00012__testmultiplegenomes.RAST.CDS.2312

62. Deoxyguanylate Kinase (dGMP:ATP) (DGK1), EC 2.7.4.12, 2.7.4.13, 2.7.4.8
   ATP + dGMP <=> ADP + dGDP  (cytosol)
   Genes: Aliivibrio_salmonicida_A_NWS_MAG_00012__testmultiplegenomes.RAST.CDS.1823

63. Nucleoside-Diphosphate Kinase (ATP:dGDP) (NDPK5), EC 2.7.4.6
   ATP + dGDP <=> ADP + dGTP  (cytosol)
   Genes: Aliivibrio_salmonicida_A_NWS_MAG_00012__testmultiplegenomes.RAST.CDS.747

64. Nucleoside triphosphate pyrophosphorylase (dgtp) (NTPP1), EC 3.6.1.-, 3.6.1.19, 3.6.1.9
   dGTP + H2O => dGMP + H+ + Diphosphate  (cytosol)
   Genes: Aliivibrio_salmonicida_A_NWS_MAG_00012__testmultiplegenomes.RAST.CDS.1038

65. 5-Nucleotidase (dGMP) (NTD8), EC 3.1.3.5, 3.1.3.89
   dGMP + H2O => Deoxyguanosine + phosphate  (cytosol)
   Genes: (Aliivibrio_salmonicida_A_NWS_MAG_00012__testmultiplegenomes.RAST.CDS.1354 or Aliivibrio_salmonicida_A_NWS_MAG_00012__testmultiplegenomes.RAST.CDS.1031) or Aliivibrio_salmonicida_A_NWS_MAG_00012__testmultiplegenomes.RAST.CDS.1031 or (Aliivibrio_salmonicida_A_NWS_MAG_00012__testmultiplegenomes.RAST.CDS.971 or Aliivibrio_salmonicida_A_NWS_MAG_00012__testmultiplegenomes.RAST.CDS.972 or Aliivibrio_salmonicida_A_NWS_MAG_00012__testmultiplegenomes.RAST.CDS.1640)

66. Ribonucleoside-Diphosphate Reductase (UDP) (RNDR4), EC 1.17.4.1
   Reduced thioredoxin + UDP => dUDP + H2O + Oxidized thioredoxin  (cytosol)
   Genes: Aliivibrio_salmonicida_A_NWS_MAG_00012__testmultiplegenomes.RAST.CDS.2312

67. ribonucleoside-diphosphate reductase (UDP) (glutaredoxin) (RNDR4b)
   glutaredoxin (reduced) + UDP => dUDP + glutaredoxin (oxidized) + H2O  (cytosol)
   Genes: Aliivibrio_salmonicida_A_NWS_MAG_00012__testmultiplegenomes.RAST.CDS.1106 or Aliivibrio_salmonicida_A_NWS_MAG_00012__testmultiplegenomes.RAST.CDS.1749

68. ribonucleoside-triphosphate reductase (ATP) (RNTR1), EC 1.17.4.2
   ATP + Reduced thioredoxin => dATP + H2O + Oxidized thioredoxin  (cytosol)
   Genes: Aliivibrio_salmonicida_A_NWS_MAG_00012__testmultiplegenomes.RAST.CDS.2371

69. ribonucleoside-triphosphate reductase (GTP) (RNTR2), EC 1.17.4.2
   GTP + Reduced thioredoxin => dGTP + H2O + Oxidized thioredoxin  (cytosol)
   Genes: Aliivibrio_salmonicida_A_NWS_MAG_00012__testmultiplegenomes.RAST.CDS.2371

70. Sulfate Adenylyltransferase (SADT), EC 2.7.7.4
   ATP + H+ + sulfate => 5-adenylyl sulfate(2-) + Diphosphate  (cytosol)
   Genes: Aliivibrio_salmonicida_A_NWS_MAG_00012__testmultiplegenomes.RAST.CDS.2764 or Aliivibrio_salmonicida_A_NWS_MAG_00012__testmultiplegenomes.RAST.CDS.2763

71. Adenylyl-Sulfate Kinase (ADSK), EC 2.7.1.25
   5-adenylyl sulfate(2-) + ATP => ADP + H+ + Phosphoadenosine phosphosulfate  (cytosol)
   Genes: Aliivibrio_salmonicida_A_NWS_MAG_00012__testmultiplegenomes.RAST.CDS.2761

72. Thymidine Kinase (ATP:Thymidine) (TMDK1), EC 2.7.1.145, 2.7.1.21
   ATP + Thymidine => ADP + dTMP + H+  (cytosol)
   Genes: Aliivibrio_salmonicida_A_NWS_MAG_00012__testmultiplegenomes.RAST.CDS.547

73. Adenylosuccinate Synthase (ADSS), EC 6.3.4.4
   L-aspartate + GTP + IMP => N6-(1,2-Dicarboxyethyl)-AMP + GDP + 2 H+ + phosphate  (cytosol)
   Genes: Aliivibrio_salmonicida_A_NWS_MAG_00012__testmultiplegenomes.RAST.CDS.2690 or Aliivibrio_salmonicida_A_NWS_MAG_00012__testmultiplegenomes.RAST.CDS.2931

74. ITPcytidine 5-phosphotransferase (CYTDK3)
   Cytidine + ITP(3-) => CMP + H+ + IDP(3-)  (cytosol)
   Genes: Aliivibrio_salmonicida_A_NWS_MAG_00012__testmultiplegenomes.RAST.CDS.2736

75. Nucleoside-Diphosphate Kinase (ATP:IDP) (NDPK9), EC 2.7.4.6
   ATP + IDP(3-) <=> ADP + ITP(3-)  (cytosol)
   Genes: Aliivibrio_salmonicida_A_NWS_MAG_00012__testmultiplegenomes.RAST.CDS.747

76. nucleoside-triphosphatase (ITP) (NTP10), EC 3.6.1, 3.6.1.5
   H2O + ITP(3-) => H+ + IDP(3-) + phosphate  (cytosol)
   Genes: Aliivibrio_salmonicida_A_NWS_MAG_00012__testmultiplegenomes.RAST.CDS.1661

77. Nucleoside Triphosphate Pyrophosphorylase (ITP) (NTPP9), EC 3.6.1.-, 3.6.1.8, 3.6.1.9
   H2O + ITP(3-) => H+ + IMP + Diphosphate  (cytosol)
   Genes: Aliivibrio_salmonicida_A_NWS_MAG_00012__testmultiplegenomes.RAST.CDS.1177

78. IMP Dehydrogenase (IMPD), EC 1.1.1.205
   H2O + IMP + NAD+ => H+ + NADH + Xanthosine 5-phosphate  (cytosol)
   Genes: Aliivibrio_salmonicida_A_NWS_MAG_00012__testmultiplegenomes.RAST.CDS.1400